One subsystem of AGORA2 Escherichia coli PA47, a genome-scale metabolic model of Escherichia coli PA47, version 2.01: 24 reactions and 19 genes.

- chorismate + L-glutamine => 4-amino-4-deoxychorismate + L-glutamate in the cytosol. 4-amino-4-deoxychorismate synthase (EC 2.6.1.85), encoded by 1005512.3.2359_22.peg or 1005512.3.4031_21.peg. MetaNetX MNXR30623.
- 4-amino-4-deoxychorismate => 4-Aminobenzoate + H+ + Pyruvate in the cytosol. 4-aminobenzoate synthase (EC 4.1.3.38), encoded by 1005512.3.1581.peg. MetaNetX MNXR467.
- 2-Amino-4-hydroxy-6-hydroxymethyl-7,8-dihydropteridine + 4-Aminobenzoate => Dihydropteroate + H2O in the cytosol. dihydropteroate synthase (EC 2.5.1.15), encoded by BC45_RS06265. MetaNetX MNXR1587.
- ATP + Dihydropteroate + L-glutamate => ADP + 7,8-Dihydrofolate + H+ + phosphate in the cytosol. dihydrofolate synthase (EC 6.3.2.12), encoded by 1005512.3.3061_11_19.peg. MetaNetX MNXR32670.
- 7,8-Dihydrofolate + NADP+ <=> Folate + NADPH in the cytosol. dihydrofolate reductase (EC 1.5.1.3), encoded by BC45_RS14320 or BC45_RS22910. MetaNetX MNXR2269.
- 7,8-Dihydrofolate + H+ + NADPH <=> NADP+ + 5,6,7,8-Tetrahydrofolate in the cytosol. Dihydrofolate Reductase (EC 1.5.1.3), encoded by 1005512.3.225_12.peg. Rhea 15012; KEGG R00939; MetaNetX MNXR97401.
- ATP + L-glutamate + 5,6,7,8-Tetrahydrofolate => ADP + H+ + phosphate + Tetrahydrofolyl-[Glu](2) in the cytosol. TetrahydrofolateL-glutamate gamma-ligase (ADP-forming) (EC 6.3.2.17), encoded by 1005512.3.3061_11_19.peg. MetaNetX MNXR82872.
- 2-Amino-4-hydroxy-6-hydroxymethyl-7,8-dihydropteridine diphosphate + 4-Aminobenzoate => Dihydropteroate + Diphosphate in the cytosol. dihydropteroate synthase (EC 2.5.1.15), encoded by 1005512.3.3881.peg. MetaNetX MNXR69004.
- 10-Formyltetrahydrofolate + ATP + 4 L-glutamate => 10-formyltetrahydrofolate-[Glu](5) + ADP + 3 H2O + H+ + phosphate in the cytosol. Folylpolyglutamate Synthetase (10Fthf) (EC 6.3.2.17), encoded by BC45_RS10050 and BC45_RS10050. MetaNetX MNXR81305.
- 7,8-dihydroneopterin 3-triphosphate(4-) + 3 H2O => Dihydroneopterin + 2 H+ + 3 phosphate in the cytosol. alkaline phosphatase (Dihydroneopterin) (EC 3.1.3.1), encoded by BC45_RS21150. MetaNetX MNXR603.
- Dihydroneopterin => 2-Amino-4-hydroxy-6-hydroxymethyl-7,8-dihydropteridine + glycolaldehyde in the cytosol. dihydroneopterin aldolase (EC 4.1.2.25), encoded by 1005512.3.3757_7.peg. MetaNetX MNXR1567.
- 2-Amino-4-hydroxy-6-hydroxymethyl-7,8-dihydropteridine + ATP => 2-Amino-4-hydroxy-6-hydroxymethyl-7,8-dihydropteridine diphosphate + AMP + H+ in the cytosol. 2-amino-4-hydroxy-6-hydroxymethyldihydropteridine diphosphokinase (EC 2.7.6.3), encoded by 1005512.3.323.peg. MetaNetX MNXR55638.
- meso-2,6-Diaminoheptanedioate + H2O + NADP+ <=> H+ + L-2-Amino-6-oxopimelate + NADPH + Ammonium in the cytosol. Meso-diaminopimelate D-dehydrogenase (EC 1.4.1.16), encoded by 1005512.3.3570.peg. MetaNetX MNXR93769.
- 7,8-dihydroneopterin 3-triphosphate(4-) + H2O => Dihydroneopterin monophosphate + H+ + Diphosphate in the cytosol. Dihydroneopterin triphosphate pyrophosphatase (EC 3.6.1.-), no gene assigned. MetaNetX MNXR1717.
- Dihydroneopterin monophosphate + H2O => Dihydroneopterin + phosphate in the cytosol. Dihydroneopterin monophosphate dephosphorylase (EC 3.6.1.-), no gene assigned. MetaNetX MNXR1716.
- 5-formyltetrahydrofolate(2-) + ATP => ADP + 5,10-Methenyltetrahydrofolate + phosphate in the cytosol. 5-Formethyltetrahydrofolate Cyclo-Ligase (EC 6.3.3.2), encoded by BC45_RS01735. Rhea 10491; KEGG R02301; MetaNetX MNXR99668.
- H2O + 5,10-Methenyltetrahydrofolate <=> 10-Formyltetrahydrofolate + H+ in the cytosol. Methenyltetrahydrofolate Cyclohydrolase (EC 3.5.4.9), encoded by BC45_RS20380 and BC45_RS20380. Rhea 23703; KEGG R01655; MetaNetX MNXR101748.
- 10-Formyltetrahydrofolate + H2O => Formate + H+ + 5,6,7,8-Tetrahydrofolate in the cytosol. formyltetrahydrofolate deformylase (EC 3.5.1.10), encoded by BC45_RS16025. MetaNetX MNXR2317.
- 5,10-Methylenetetrahydrofolate + NADP+ <=> 5,10-Methenyltetrahydrofolate + NADPH in the cytosol. Methylenetetrahydrofolate Dehydrogenase (NADP) (EC 1.5.1.5), encoded by BC45_RS20380 and BC45_RS20380. Rhea 22815; KEGG R01220; MetaNetX MNXR101749.
- 5-Methyltetrahydrofolate + NADP+ <=> 2 H+ + 5,10-Methylenetetrahydrofolate + NADPH in the cytosol. methylenetetrahydrofolate reductase NADPH2 (EC 1.5.1.20), encoded by BC45_RS05685. MetaNetX MNXR3645.
- GTP + H2O => Formamidopyrimidine nucleoside triphosphate in the cytosol. GTP 7, 8-8, 9-Dihydrolase (EC 3.5.4.16), encoded by BC45_RS10820. MetaNetX MNXR2834.
- Formamidopyrimidine nucleoside triphosphate + H2O => 2,5-Diaminopyrimidine nucleoside triphosphate + Formate + H+ in the cytosol. Formamidopyrimidine Nucleoside Triphosphate 7, 8-8, 9-Dihydrolase (EC 3.5.4.16), encoded by BC45_RS10820. MetaNetX MNXR85297.
- 2,5-Diaminopyrimidine nucleoside triphosphate => 2,5-Diamino-6-(5-triphosphoryl-3,4-trihydroxy-2-oxopentyl)- amino-4-oxopyrimidine in the cytosol. GTP 7, 8-8, 9-Dihydrolase (EC 3.5.4.16), encoded by BC45_RS10820. MetaNetX MNXR74388.
- 7,8-dihydroneopterin 3-triphosphate(4-) + H2O => 2,5-Diamino-6-(5-triphosphoryl-3,4-trihydroxy-2-oxopentyl)- amino-4-oxopyrimidine in the cytosol. 2-Amino-4-Hydroxy-6- (Erythro-1, 2, 3-Trihydroxypropyl) Dihydropteridine Triphosphate 7, 8-8, 9-Dihydrolase (EC 3.5.4.16), encoded by BC45_RS10820. MetaNetX MNXR74304.

Genes: 1005512.3.1581.peg, 1005512.3.2359_22.peg, 1005512.3.4031_21.peg, BC45_RS21150, 1005512.3.3570.peg, BC45_RS14320, BC45_RS22910, 1005512.3.225_12.peg, 1005512.3.3061_11_19.peg, 1005512.3.3757_7.peg, BC45_RS06265, 1005512.3.3881.peg, BC45_RS10050, BC45_RS01735, BC45_RS16025, 1005512.3.323.peg, BC45_RS05685, BC45_RS20380, BC45_RS10820

Subsystem: Folate metabolism